One subsystem of Eubacterium_5 (cgj-tang/MAMBO_MCMC_run), a genome-scale metabolic model of an organism or community that the file does not name: 9 reactions and 9 genes.
The model file names no subsystems; reactions are grouped by the subsystem or pathway that their identifiers have in BiGG, VMH, KEGG or MetaCyc, so a group may be only a fragment of its pathway.

- H2O + L-Cysteine → NH3 + Pyruvate + H2S in the cytosol_0. L-Cysteine L-homocysteine-lyase (deaminating) (EC 4.1.99.1, 4.4.1.1, 4.4.1.28), encoded by (kb|g.1781.peg.296) or (kb|g.1781.peg.1478).
- H2S + O-Acetyl-L-homoserine → Acetate + H+ + Homocysteine in the cytosol_0. O-Acetyl-L-homoserine acetate-lyase (adding methanethiol) (EC 2.5.1.49, 4.2.99.10), encoded by (kb|g.1781.peg.872) or (kb|g.1781.peg.769).
- H2O + S-Adenosyl-homocysteine ⇌ Homocysteine + Adenosine in the cytosol_0. S-Adenosyl-L-homocysteine hydrolase (EC 3.3.1.1), encoded by (kb|g.1781.peg.726) or (kb|g.1781.peg.624).
- H2S + O-Succinyl-L-homoserine → Succinate + H+ + Homocysteine in the cytosol_0. O-Succinyl-L-homoserine succinate-lyase (adding cysteine) (EC 2.5.1.-, 2.5.1.48), encoded by (kb|g.1781.peg.872) or (kb|g.1781.peg.769).
- H2O + ATP + L-Methionine ⇌ Phosphate + PPi + S-Adenosyl-L-methionine in the cytosol_0. ATP:L-methione S-adenosyltransferase (EC 2.5.1.6), encoded by kb|g.1781.peg.834.
- L-Methionine + Tetrahydrofolate → Homocysteine + 5-Methyltetrahydrofolate in the cytosol_0. 5-Methyltetrahydrofolate:L-homocysteine S-methyltransferase (EC 2.1.1.13), encoded by unknown gene.
- Succinyl-CoA + L-Homoserine → CoA + O-Succinyl-L-homoserine in the cytosol_0. Succinyl-CoA:L-homoserine O-succinyltransferase (EC 2.3.1.46), encoded by unknown gene.
- H2S2O3 + O-Acetyl-L-homoserine + trdrd → Acetate + Sulfite + Homocysteine + trdox in the cytosol_0. O-Acetyl-L-homoserine acetate-lyase (adding methanethiol), encoded by (kb|g.1781.peg.872) or (kb|g.1781.peg.769).
- H2O + L-Methionine + trdox ⇌ L-Methionine S-oxide + trdrd in the cytosol_0. L-methionine:oxidized-thioredoxin S-oxidoreductase (EC 1.8.4.13, 1.8.4.14), encoded by (kb|g.1781.peg.546) or (kb|g.1781.peg.991).

Genes: kb|g.1781.peg.872, kb|g.1781.peg.769, kb|g.1781.peg.296, kb|g.1781.peg.1478, kb|g.1781.peg.834, kb|g.1781.peg.726, kb|g.1781.peg.624, kb|g.1781.peg.546, kb|g.1781.peg.991

Subsystem: Cysteine and methionine metabolism